NUCLEOTIDE METABOLISM in an organism or community that the file does not name
Subsystem of AUG25_reduced_model_CF_ZeLa_P6_Bio17 (LewisLabUCSD/iCHO3K), a genome-scale metabolic model of an organism or community that the file does not name. It holds 166 reactions and 134 genes.

- atp c10h12n5o13p3 + amp c10h12n5o7p ⇌ 2 adp c10h12n5o10p2 in the cytosol. adenylate kinase (EC 2.7.4.3), encoded by Cmpk1 or Ak1 or Ak5 or Ak7 or Ak8 or Ak9 or LOC100774576.
- atp c10h12n5o13p3 + amp c10h12n5o7p ⇌ 2 adp c10h12n5o10p2 in the mitochondrion. adenylate kinase, mitochondrial (EC 2.7.4.3), encoded by Ak2 or Ak3 or LOC100774512 or Ak4.
- gtp c10h12n5o14p3 + amp c10h12n5o7p ⇌ adp c10h12n5o10p2 + gdp c10h12n5o11p2 in the mitochondrion. adentylate kinase (GTP) (EC 2.7.4.10, 2.7.4.4), encoded by Ak3.
- atp c10h12n5o13p3 → diphosphate + camp c10h11n5o6p in the cytosol. adenylate cyclase (EC 4.6.1.1), encoded by Adcy1 or Adcy2 or Adcy3 or Adcy4 or Adcy5 or Adcy6 or Adcy7 or Adcy9 or Adcy10 or LOC113837458.
- atp c10h12n5o13p3 + adenosine → H+ + adp c10h12n5o10p2 + amp c10h12n5o7p in the nucleus. adenosine kinase, nucleus (EC 2.7.1.20, 2.7.1.74), encoded by Adk.
- h2o + adpribose c15h21n5o14p2 → amp c10h12n5o7p + 2 H+ + alpha-d-ribose 5-phosphate in the cytosol. ADPribose diphosphatase (EC 3.6.1.13), encoded by Nudt5 or Adprm.
- 2 h2o + atp c10h12n5o13p3 → 2 H+ + 2 phosphate + amp c10h12n5o7p in the extracellular space. ATP diphosphohydrolase (EC 3.6.1.5), encoded by Entpd3 or Entpd2 or Entpd5 or Entpd1 or Entpd6 or Entpd3.
- h2o + adenosine 3',5'-bismonophosphate → amp c10h12n5o7p + phosphate in the cytosol. 3',5'-bisphosphate nucleotidase (EC 3.1.3.7, 3.1.3.97), encoded by Bpnt1.
- atp c10h12n5o13p3 + cytidine → H+ + adp c10h12n5o10p2 + cmp c9h12n3o8p in the cytosol. ATPcytidine 5-phosphotransferase (EC 2.7.1.213, 2.7.1.48), encoded by Uck1 or Uck2.
- atp c10h12n5o13p3 + cmp c9h12n3o8p ⇌ adp c10h12n5o10p2 + cdp c9h12n3o11p2 in the cytosol. cytidylate kinase (CMP) (EC 2.7.4.14, 2.7.4.25), encoded by Cmpk1 or Ak9 or Ak7 or Ak8.
- dgtp c10h12n5o13p3 + cmp c9h12n3o8p ⇌ cdp c9h12n3o11p2 + dgdp c10h12n5o10p2 in the cytosol. cytidylate kinase (CMP,dGTP), encoded by Cmpk1.
- gtp c10h12n5o14p3 + cmp c9h12n3o8p ⇌ gdp c10h12n5o11p2 + cdp c9h12n3o11p2 in the cytosol. cytidylate kinase (CMP)(GTP), encoded by Cmpk1 or Ak9 or Ak5 or Ak7 or Ak8.
- ctp c9h12n3o14p3 + dcmp c9h12n3o7p ⇌ cdp c9h12n3o11p2 + dcdp c9h12n3o10p2 in the cytosol. cytidylate kinase (dCMP), encoded by Cmpk1.
- ctp c9h12n3o14p3 + cmp c9h12n3o8p ⇌ 2 cdp c9h12n3o11p2 in the cytosol. cytidylate kinase (CMP,CTP), encoded by Cmpk1.
- Uridine 5'-triphosphate + cmp c9h12n3o8p ⇌ udp c9h11n2o12p2 + cdp c9h12n3o11p2 in the cytosol. cytidylate kinase (CMP,UTP), encoded by Cmpk1.
- datp c10h12n5o12p3 + cmp c9h12n3o8p ⇌ cdp c9h12n3o11p2 + dadp c10h12n5o9p2 in the cytosol. cytidylate kinase (CMP,dATP), encoded by Cmpk1.
- cmp c9h12n3o8p + dctp c9h12n3o13p3 ⇌ cdp c9h12n3o11p2 + dcdp c9h12n3o10p2 in the cytosol. cytidylate kinase (CMP,dCTP), encoded by Cmpk1.
- 0.18 adp c10h12n5o10p2 + 0.34 gdp c10h12n5o11p2 + 0.18 udp c9h11n2o12p2 + 0.3 cdp c9h12n3o11p2 → phosphate + rna in the cytosol. Polyribonucleotide Nucleotidyltransferase, encoded by Pnpt1.
- h2o + rna → 0.18 amp c10h12n5o7p + 0.18 ump c9h11n2o9p + 0.3 cmp c9h12n3o8p + 0.34 gmp c10h12n5o8p in the cytosol. Exodeoxyribonuclease Iii, encoded by Rad1 or Rad9a or Trex2 or Trex1.
- cytidine + dutp c9h11n2o14p3 ⇌ H+ + cmp c9h12n3o8p + dudp c9h11n2o11p2 in the cytosol. dUTP:cytidine 5-phosphotransferase, encoded by Uck1 or Uck2.
- h2o + dudp c9h11n2o11p2 → H+ + phosphate + dump c9h11n2o8p in the cytosol. nucleoside-diphosphatase (dUDP) (EC 3.6.1.23), encoded by Dtymk.
- 5,10-methylenetetrahydrofolate + dump c9h11n2o8p → 7,8-dihydrofolate + dtmp c10h13n2o8p in the cytosol. thymidylate synthase (EC 2.1.1.45), encoded by Tyms.
- 2 h2o + dtmp c10h13n2o8p → d-ribitol 5-phosphate + thymine c5h6n2o2 in the cytosol. 2-deoxynucleoside 5-phosphate N-hydrolase, encoded by Dnph1.
- atp c10h12n5o13p3 + dtmp c10h13n2o8p ⇌ adp c10h12n5o10p2 + dtdp c10h13n2o11p2 in the cytosol. dTMP kinase (EC 2.7.4.12, 2.7.4.13, 2.7.4.9), encoded by Dtymk.
- atp c10h12n5o13p3 + dtdp c10h13n2o11p2 ⇌ adp c10h12n5o10p2 + dttp c10h13n2o14p3 in the cytosol. nucleoside-diphosphate kinase (ATP:dTDP) (EC 2.7.4.6), encoded by LOC100765627 or Nme7 or Nme3 or Ak9.
- h2o + dttp c10h13n2o14p3 → H+ + diphosphate + dtmp c10h13n2o8p in the cytosol. dTTP diphosphatase, encoded by Dctpp1.
- atp c10h12n5o13p3 + dump c9h11n2o8p ⇌ adp c10h12n5o10p2 + dudp c9h11n2o11p2 in the cytosol. uridylate kinase (dUMP), encoded by Cmpk1 or Dtymk.
- atp c10h12n5o13p3 + dudp c9h11n2o11p2 ⇌ adp c10h12n5o10p2 + dutp c9h11n2o14p3 in the cytosol. Nucleoside-diphosphate kinase (ATP:dUDP) (EC 2.7.4.6), encoded by LOC100765627 or Nme7 or Nme3 or Ak9.
- dutp c9h11n2o14p3 + uridine ⇌ H+ + ump c9h11n2o9p + dudp c9h11n2o11p2 in the cytosol. dUTP:uridine 5-phosphotransferase Pyrimidine metabolism EC:2.7.1.48, encoded by Uck2 or Uck1 or Uckl1.
- atp c10h12n5o13p3 + ump c9h11n2o9p ⇌ adp c10h12n5o10p2 + udp c9h11n2o12p2 in the cytosol. UMP kinase (EC 2.7.4.14, 2.7.4.22, 2.7.4.4), encoded by Cmpk1.
- Uridine 5'-triphosphate + dcmp c9h12n3o7p ⇌ udp c9h11n2o12p2 + dcdp c9h12n3o10p2 in the cytosol. cytidylate kinase (dCMP,UTP), encoded by Cmpk1.
- dgtp c10h12n5o13p3 + dcmp c9h12n3o7p ⇌ dgdp c10h12n5o10p2 + dcdp c9h12n3o10p2 in the cytosol. cytidylate kinase (dCMP,dGTP), encoded by Cmpk1.
- dctp c9h12n3o13p3 + dcmp c9h12n3o7p ⇌ 2 dcdp c9h12n3o10p2 in the cytosol. cytidylate kinase (dCMP,dCTP), encoded by Cmpk1.
- datp c10h12n5o12p3 + dcmp c9h12n3o7p ⇌ dadp c10h12n5o9p2 + dcdp c9h12n3o10p2 in the cytosol. cytidylate kinase (dCMP,dATP), encoded by Cmpk1.
- datp c10h12n5o12p3 + damp c10h12n5o6p ⇌ 2 dadp c10h12n5o9p2 in the cytosol. adenylate kinase (d form), encoded by Cmpk1 or Ak5.
- atp c10h12n5o13p3 + damp c10h12n5o6p ⇌ adp c10h12n5o10p2 + dadp c10h12n5o9p2 in the cytosol. deoxyadenylate kinase, encoded by Cmpk1 or Ak1 or Ak5 or Ak7 or Ak8 or Ak9.
- gtp c10h12n5o14p3 + damp c10h12n5o6p ⇌ gdp c10h12n5o11p2 + dadp c10h12n5o9p2 in the cytosol. deoxyadenylate kinase (GTP), encoded by Cmpk1.
- atp c10h12n5o13p3 + dadp c10h12n5o9p2 ⇌ adp c10h12n5o10p2 + datp c10h12n5o12p3 in the cytosol. Nucleoside-diphosphate kinase (ATP:dADP) (EC 2.7.4.6), encoded by LOC100765627 or Nme7 or Nme3 or Ak9.
- h2o + datp c10h12n5o12p3 → H+ + diphosphate + damp c10h12n5o6p in the cytosol. dATP diphosphatase, encoded by Dctpp1.
- 2 h2o + damp c10h12n5o6p → adenine + d-ribitol 5-phosphate in the cytosol. 2-deoxynucleoside 5-phosphate N-hydrolase, encoded by Dnph1.
- phosphate + adenosine ⇌ adenine + alpha-d-ribose 1-phosphate in the cytosol. purine-nucleoside phosphorylase (Adenosine) (EC 2.4.2.1), encoded by Pnp.
- phosphate + xanthosine ⇌ alpha-d-ribose 1-phosphate + xanthine in the cytosol. purine-nucleoside phosphorylase (Xanthosine) (EC 2.4.2.-, 2.4.2.1), encoded by Pnp.
- h2o + damp c10h12n5o6p → phosphate + deoxyadenosine in the cytosol. 5'-nucleotidase (dAMP) (EC 3.1.3.5, 3.1.3.89), encoded by Nt5c2 or Nt5c or Nt5c1b or Nt5c1a or Nt5c3a or Nt5e.
- H+ + h2o + deoxyadenosine → ammonium + deoxyinosine in the cytosol. Deoxyadenosine deaminase (EC 3.5.4.4), encoded by Ada.
- atp c10h12n5o13p3 + deoxyadenosine → H+ + adp c10h12n5o10p2 + damp c10h12n5o6p in the cytosol. deoxyadenosine kinase (EC 2.7.1.145, 2.7.1.74, 2.7.1.76), encoded by Adk.
- datp c10h12n5o12p3 + ump c9h11n2o9p ⇌ udp c9h11n2o12p2 + dadp c10h12n5o9p2 in the cytosol. UMP kinase (dATP), encoded by Cmpk1.
- atp c10h12n5o13p3 + udp c9h11n2o12p2 ⇌ adp c10h12n5o10p2 + Uridine 5'-triphosphate in the cytosol. nucleoside-diphosphate kinase (ATP:UDP) (EC 2.7.4.6), encoded by LOC100765627 or Nme7 or Nme3 or Ak9.
- atp c10h12n5o13p3 + ammonium + Uridine 5'-triphosphate → 2 H+ + phosphate + adp c10h12n5o10p2 + ctp c9h12n3o14p3 in the cytosol. CTP synthase (NH4) (EC 6.3.4.2), encoded by Ctps1 or Ctps2.
- 0.18 atp c10h12n5o13p3 + 0.34 gtp c10h12n5o14p3 + 0.3 ctp c9h12n3o14p3 + 0.18 Uridine 5'-triphosphate → diphosphate + rna in the cytosol. Dna-Directed Rna Polymerase, encoded by LOC100766101 or Polr3b or Ripor1 or Polr2b or Polr3e or Polr1h or Polr1a or Tut7 or LOC100773010 or Polr2e or Polrmt or Polr2f or Polr2c or LOC100765719 or Polr3g or Papolg or Polr3gl or Polr1b or Polr3f or Tut4 or Polr1e or Polr2d or Polr2k or Polr3a or Tut1 or LOC100765374 or Polr2h or Tent2 or Polr2g or Polr3d or Polr1c or LOC100761930 or Nqo1 or Polr2a or Polr3c or Polr1d or Papolb.
- atp c10h12n5o13p3 + cdp c9h12n3o11p2 ⇌ adp c10h12n5o10p2 + ctp c9h12n3o14p3 in the cytosol. nucleoside-diphosphate kinase (ATP:CDP) (EC 2.7.4.6), encoded by LOC100765627 or Nme7 or Nme3 or Ak9.
- ctp c9h12n3o14p3 + ump c9h11n2o9p ⇌ udp c9h11n2o12p2 + cdp c9h12n3o11p2 in the cytosol. UMP kinase (CTP), encoded by Cmpk1.
- reduced thioredoxin + cdp c9h12n3o11p2 → h2o + oxidized thioredoxin + dcdp c9h12n3o10p2 in the cytosol. ribonucleoside-diphosphate reductase (CDP) (EC 1.17.4.1), encoded by Rrm1 and (Rrm2b or Rrm2).
- atp c10h12n5o13p3 + dcmp c9h12n3o7p ⇌ adp c10h12n5o10p2 + dcdp c9h12n3o10p2 in the cytosol. cytidylate kinase (dCMP) (EC 2.7.4.13, 2.7.4.14, 2.7.4.25), encoded by Cmpk1 or Ak9 or Ak7 or Ak8.
- gtp c10h12n5o14p3 + dcmp c9h12n3o7p ⇌ gdp c10h12n5o11p2 + dcdp c9h12n3o10p2 in the cytosol. cytidylate kinase (dCMP)(GTP), encoded by Cmpk1 or Ak5 or Ak7 or Ak8.
- h2o + dcdp c9h12n3o10p2 → H+ + phosphate + dcmp c9h12n3o7p in the cytosol. nucleoside-diphosphatase (dCDP) (EC 3.6.1.12, 3.6.1.6), encoded by Dctpp1.
- 2 h2o + dcmp c9h12n3o7p → d-ribitol 5-phosphate + cytosine in the cytosol. 2-deoxynucleoside 5-phosphate N-hydrolase, encoded by Dnph1.
- atp c10h12n5o13p3 + dcdp c9h12n3o10p2 ⇌ adp c10h12n5o10p2 + dctp c9h12n3o13p3 in the cytosol. nucleoside-diphosphate kinase (ATP:dCDP) (EC 2.7.4.6), encoded by LOC100765627 or Nme7 or Nme3 or Ak9.
- h2o + dctp c9h12n3o13p3 → H+ + diphosphate + dcmp c9h12n3o7p in the cytosol. dCTP diphosphatase, encoded by Dctpp1.
- ump c9h11n2o9p + dctp c9h12n3o13p3 ⇌ udp c9h11n2o12p2 + dcdp c9h12n3o10p2 in the cytosol. UMP kinase (dCTP), encoded by Cmpk1.
- reduced thioredoxin + udp c9h11n2o12p2 → h2o + oxidized thioredoxin + dudp c9h11n2o11p2 in the cytosol. ribonucleoside-diphosphate reductase (UDP) (EC 1.17.4.1), encoded by Rrm1 and (Rrm2b or Rrm2).
- H+ + NADPH + oxidized thioredoxin → NADP+ + reduced thioredoxin in the cytosol. thioredoxin reductase (NADPH) (EC 1.6.4.5, 1.8.1.9), encoded by Txnrd1 or Txnrd3.
- adp c10h12n5o10p2 + reduced thioredoxin → h2o + oxidized thioredoxin + dadp c10h12n5o9p2 in the cytosol. ribonucleoside-diphosphate reductase (ADP) (EC 1.17.4.1), encoded by Rrm1 and (Rrm2b or Rrm2).
- reduced thioredoxin + gdp c10h12n5o11p2 → h2o + oxidized thioredoxin + dgdp c10h12n5o10p2 in the cytosol. ribonucleoside-diphosphate reductase (GDP) (EC 1.17.4.1), encoded by Rrm1 and (Rrm2b or Rrm2).
- atp c10h12n5o13p3 + dgmp c10h12n5o7p ⇌ adp c10h12n5o10p2 + dgdp c10h12n5o10p2 in the cytosol. deoxyguanylate kinase (dGMP:ATP) (EC 2.7.4.12, 2.7.4.13, 2.7.4.8), encoded by Guk1.
- atp c10h12n5o13p3 + dgdp c10h12n5o10p2 ⇌ adp c10h12n5o10p2 + dgtp c10h12n5o13p3 in the cytosol. Nucleoside-diphosphate kinase (ATP:dGDP) (EC 2.7.4.6), encoded by LOC100765627 or Nme7 or Nme3 or Ak9.
- dgtp c10h12n5o13p3 + ump c9h11n2o9p ⇌ udp c9h11n2o12p2 + dgdp c10h12n5o10p2 in the cytosol. UMP kinase (dGTP), encoded by Cmpk1.
- Uridine 5'-triphosphate + ump c9h11n2o9p ⇌ 2 udp c9h11n2o12p2 in the cytosol. UMP kinase (UTP), encoded by Cmpk1.
- gtp c10h12n5o14p3 + ump c9h11n2o9p ⇌ gdp c10h12n5o11p2 + udp c9h11n2o12p2 in the cytosol. UMP kinase (GTP), encoded by Cmpk1.
- atp c10h12n5o13p3 + gmp c10h12n5o8p ⇌ adp c10h12n5o10p2 + gdp c10h12n5o11p2 in the cytosol. guanylate kinase (GMP:ATP) (EC 2.7.4.8), encoded by Guk1.
- 2 H+ + NADPH + gmp c10h12n5o8p → ammonium + NADP+ + imp c10h11n4o8p in the cytosol. GMP reductase (EC 1.7.1.7), encoded by Gmpr2 or Gmpr.
- l-aspartate(1-) + gtp c10h12n5o14p3 + imp c10h11n4o8p → 2 H+ + phosphate + gdp c10h12n5o11p2 + n6-(1,2-dicarboxyethyl)-amp in the cytosol. adenylosuccinate synthase (EC 6.3.4.4), encoded by Adss2 or Adss1.
- n6-(1,2-dicarboxyethyl)-amp → fumarate + amp c10h12n5o7p in the cytosol. adenylosuccinate lyase, encoded by Adsl.
- h2o + NAD+ + imp c10h11n4o8p → H+ + NADH + xanthosine 5'-phosphate in the cytosol. IMP dehydrogenase (EC 1.1.1.205), encoded by Impdh1 or Impdh2.
- atp c10h12n5o13p3 + h2o + l-glutamine + xanthosine 5'-phosphate → amp c10h12n5o7p + 2 H+ + diphosphate + l-glutamate(1-) + gmp c10h12n5o8p in the cytosol. GMP synthase (EC 6.3.5.2), encoded by Gmps.
- h2o + gmp c10h12n5o8p → phosphate + guanosine in the cytosol. 5'-nucleotidase (GMP) (EC 3.1.3.5), encoded by Nt5c2 or Nt5c or Nt5c1b or Nt5c1a or Nt5c3a or Nt5e.
- h2o + xanthosine 5'-phosphate → phosphate + xanthosine in the cytosol. 5'-nucleotidase (XMP) (EC 3.1.3.5), encoded by Nt5c2 or Nt5c or Nt5c1b or Nt5c1a or Nt5c3a or Nt5e.
- gtp c10h12n5o14p3 + cytidine → H+ + gdp c10h12n5o11p2 + cmp c9h12n3o8p in the cytosol. cytidine kinase (GTP) (EC 2.7.1.213, 2.7.1.48), encoded by Uck1 or Uck2.
- atp c10h12n5o13p3 + cytidine → H+ + adp c10h12n5o10p2 + cmp c9h12n3o8p in the mitochondrion. cytidine kinase (ATP), mitochondrial (EC 2.7.1.213, 2.7.1.48), no gene assigned.
- atp c10h12n5o13p3 + cmp c9h12n3o8p ⇌ adp c10h12n5o10p2 + cdp c9h12n3o11p2 in the mitochondrion. cytidylate kinase (CMP),mitochondrial (EC 2.7.4.14, 2.7.4.25), encoded by Cmpk2.
- atp c10h12n5o13p3 + cdp c9h12n3o11p2 ⇌ adp c10h12n5o10p2 + ctp c9h12n3o14p3 in the mitochondrion. nucleoside-diphosphate kinase (ATP:CDP), mitochondrial (EC 2.7.4.6), encoded by Nme6 or Nme4 or Nme3.
- atp c10h12n5o13p3 + cmp c9h12n3o8p ⇌ adp c10h12n5o10p2 + cdp c9h12n3o11p2 in the nucleus. cytidylate kinase (CMP),nuclear (EC 2.7.4.14, 2.7.4.25), encoded by Cmpk1 or Ak9 or Ak7 or Ak8.
- dgtp c10h12n5o13p3 + cmp c9h12n3o8p ⇌ cdp c9h12n3o11p2 + dgdp c10h12n5o10p2 in the nucleus. cytidylate kinase (CMP,dGTP),nuclear, encoded by Cmpk1.
- gtp c10h12n5o14p3 + cmp c9h12n3o8p ⇌ cdp c9h12n3o11p2 + gdp c10h12n5o11p2 in the nucleus. cytidylate kinase (CMP),nuclear, encoded by Cmpk1 or Ak9 or Ak5 or Ak8.
- ctp c9h12n3o14p3 + dcmp c9h12n3o7p ⇌ cdp c9h12n3o11p2 + dcdp c9h12n3o10p2 in the nucleus. cytidylate kinase (dCMP,CTP),nuclear, encoded by Cmpk1.
- ctp c9h12n3o14p3 + cmp c9h12n3o8p ⇌ 2 cdp c9h12n3o11p2 in the nucleus. cytidylate kinase (CMP,CTP),nuclear, encoded by Cmpk1.
- Uridine 5'-triphosphate + cmp c9h12n3o8p ⇌ cdp c9h12n3o11p2 + udp c9h11n2o12p2 in the nucleus. cytidylate kinase (CMP,UTP),nuclear, encoded by Cmpk1.
- datp c10h12n5o12p3 + cmp c9h12n3o8p ⇌ cdp c9h12n3o11p2 + dadp c10h12n5o9p2 in the nucleus. cytidylate kinase (CMP,dATP),nuclear, encoded by Cmpk1.
- dctp c9h12n3o13p3 + cmp c9h12n3o8p ⇌ cdp c9h12n3o11p2 + dcdp c9h12n3o10p2 in the nucleus. cytidylate kinase (CMP,dCTP),nuclear, encoded by Cmpk1.
- atp c10h12n5o13p3 + cdp c9h12n3o11p2 ⇌ adp c10h12n5o10p2 + ctp c9h12n3o14p3 in the nucleus. nucleoside-diphosphate kinase (ATP:CDP),nuclear (EC 2.7.4.6), encoded by LOC100765914 or Ak9.
- ctp c9h12n3o14p3 + ump c9h11n2o9p ⇌ cdp c9h12n3o11p2 + udp c9h11n2o12p2 in the nucleus. UMP kinase (CTP),nuclear, encoded by Cmpk1.
- Uridine 5'-triphosphate + dcmp c9h12n3o7p ⇌ dcdp c9h12n3o10p2 + udp c9h11n2o12p2 in the nucleus. cytidylate kinase (dCMP,CTP),nuclear, encoded by Cmpk1.
- dgtp c10h12n5o13p3 + dcmp c9h12n3o7p ⇌ dgdp c10h12n5o10p2 + dcdp c9h12n3o10p2 in the nucleus. cytidylate kinase (dCMP,dGTP),nuclear, encoded by Cmpk1.
- dctp c9h12n3o13p3 + dcmp c9h12n3o7p ⇌ 2 dcdp c9h12n3o10p2 in the nucleus. cytidylate kinase (dCMP,dCTP),nuclear, encoded by Cmpk1.
- datp c10h12n5o12p3 + dcmp c9h12n3o7p ⇌ dcdp c9h12n3o10p2 + dadp c10h12n5o9p2 in the nucleus. cytidylate kinase (dCMP,dATP),nuclear, encoded by Cmpk1.
- atp c10h12n5o13p3 + dadp c10h12n5o9p2 ⇌ datp c10h12n5o12p3 + adp c10h12n5o10p2 in the nucleus. nucleoside-diphosphate kinase (ATP:dADP), nuclear (EC 2.7.4.6), encoded by LOC100765914 or Ak9.
- datp c10h12n5o12p3 + ump c9h11n2o9p ⇌ dadp c10h12n5o9p2 + udp c9h11n2o12p2 in the nucleus. UMP kinase (dATP),nuclear, encoded by Cmpk1.
- atp c10h12n5o13p3 + udp c9h11n2o12p2 ⇌ adp c10h12n5o10p2 + Uridine 5'-triphosphate in the nucleus. nucleoside-diphosphate kinase (ATP:UDP), nuclear (EC 2.7.4.6), encoded by LOC100765914 or Ak9.
- ump c9h11n2o9p + Uridine 5'-triphosphate ⇌ 2 udp c9h11n2o12p2 in the nucleus. UMP kinase (UTP),nuclear, encoded by Cmpk1.
- gtp c10h12n5o14p3 + ump c9h11n2o9p ⇌ udp c9h11n2o12p2 + gdp c10h12n5o11p2 in the nucleus. UMP kinase (GTP),nuclear, encoded by Cmpk1.
- dctp c9h12n3o13p3 + ump c9h11n2o9p ⇌ dcdp c9h12n3o10p2 + udp c9h11n2o12p2 in the nucleus. UMP kinase (dCTP),nuclear, encoded by Cmpk1.
- atp c10h12n5o13p3 + dcmp c9h12n3o7p ⇌ adp c10h12n5o10p2 + dcdp c9h12n3o10p2 in the nucleus. cytidylate kinase (dCMP),nuclear (EC 2.7.4.13, 2.7.4.14, 2.7.4.25), encoded by Cmpk1 or Ak9 or Ak7 or Ak8.
- gtp c10h12n5o14p3 + dcmp c9h12n3o7p ⇌ dcdp c9h12n3o10p2 + gdp c10h12n5o11p2 in the nucleus. cytidylate kinase (dCMP,GTP),nuclear, encoded by Cmpk1 or Ak5 or Ak8.
- atp c10h12n5o13p3 + dcdp c9h12n3o10p2 ⇌ dctp c9h12n3o13p3 + adp c10h12n5o10p2 in the nucleus. nucleoside-diphosphate kinase (ATP:dCDP), nuclear (EC 2.7.4.6), encoded by LOC100765914 or Ak9.
- dctp c9h12n3o13p3 + h2o → H+ + diphosphate + dcmp c9h12n3o7p in the nucleus. dCTP diphosphatase, nuclear (EC 3.6.1.12, 3.6.1.65, 3.6.1.9), encoded by Dctpp1.
- dgtp c10h12n5o13p3 + ump c9h11n2o9p ⇌ dgdp c10h12n5o10p2 + udp c9h11n2o12p2 in the nucleus. UMP kinase (dGTP),nuclear, encoded by Cmpk1.
- atp c10h12n5o13p3 + dgdp c10h12n5o10p2 ⇌ dgtp c10h12n5o13p3 + adp c10h12n5o10p2 in the nucleus. nucleoside-diphosphate kinase (ATP:dGDP), nuclear (EC 2.7.4.6), encoded by LOC100765914 or Ak9.
- atp c10h12n5o13p3 + ump c9h11n2o9p ⇌ adp c10h12n5o10p2 + udp c9h11n2o12p2 in the nucleus. UMP kinase, nuclear (EC 2.7.4.14, 2.7.4.22, 2.7.4.4), encoded by Cmpk1.
- H+ + h2o + deoxyadenosine → ammonium + deoxyinosine in the extracellular space. Deoxyadenosine deaminase, extracellular (EC 3.5.4.4), encoded by Ada.
- atp c10h12n5o13p3 + deoxycytidine → H+ + adp c10h12n5o10p2 + dcmp c9h12n3o7p in the mitochondrion. deoxycytidine kinase, mitochondrial, encoded by Tk2.
- atp c10h12n5o13p3 + dcmp c9h12n3o7p ⇌ adp c10h12n5o10p2 + dcdp c9h12n3o10p2 in the mitochondrion. cytidylate kinase (dCMP),mitochondrial (EC 2.7.4.13, 2.7.4.14, 2.7.4.25), encoded by Cmpk2.
- atp c10h12n5o13p3 + dcdp c9h12n3o10p2 ⇌ adp c10h12n5o10p2 + dctp c9h12n3o13p3 in the mitochondrion. nucleoside-diphosphate kinase (ATP:dCDP), mitochondrial (EC 2.7.4.6), encoded by Nme6 or Nme4 or Nme3.
- h2o + dctp c9h12n3o13p3 → H+ + diphosphate + dcmp c9h12n3o7p in the mitochondrion. dCTP diphosphatase, mitochondrial (EC 3.6.1.12, 3.6.1.65, 3.6.1.9), encoded by Dctpp1.
- atp c10h12n5o13p3 + deoxyguanosine → H+ + adp c10h12n5o10p2 + dgmp c10h12n5o7p in the mitochondrion. deoxyguanosine kinase (EC 2.7.1.113, 2.7.1.145, 2.7.1.74), encoded by Dguok.
- datp c10h12n5o12p3 + dgmp c10h12n5o7p ⇌ dadp c10h12n5o9p2 + dgdp c10h12n5o10p2 in the mitochondrion. deoxyguanylate kinase (dGMP:dATP) (mitochondrial), no gene assigned.
- atp c10h12n5o13p3 + dadp c10h12n5o9p2 ⇌ adp c10h12n5o10p2 + datp c10h12n5o12p3 in the mitochondrion. nucleoside-diphosphate kinase (ATP:dADP), mitochondrial (EC 2.7.4.6), encoded by Nme6 or Nme4 or Nme3.
- atp c10h12n5o13p3 + dgdp c10h12n5o10p2 ⇌ adp c10h12n5o10p2 + dgtp c10h12n5o13p3 in the mitochondrion. nucleoside-diphosphate kinase (ATP:dGDP), mitochondrial (EC 2.7.4.6), encoded by Nme6 or Nme4 or Nme3.
- atp c10h12n5o13p3 + deoxyuridine → H+ + adp c10h12n5o10p2 + dump c9h11n2o8p in the cytosol. deoxyuridine kinase (ATP:Deoxyuridine) (EC 2.7.1.145, 2.7.1.21), encoded by Tk1 or Tk2.
- atp c10h12n5o13p3 + guanosine → H+ + adp c10h12n5o10p2 + gmp(3-) in the mitochondrion. guanosine kinase (mitochondrial) (EC 2.7.1.73), no gene assigned.
- atp c10h12n5o13p3 + gmp(3-) ⇌ adp c10h12n5o10p2 + gdp c10h12n5o11p2 in the mitochondrion. guanylate kinase (GMP:ATP), mitochondrial (EC 2.7.4.8), encoded by Guk1.
- gtp c10h12n5o14p3 → diphosphate + 3',5'-cyclic gmp in the cytosol. guanylate cyclase (EC 4.6.1.1, 4.6.1.2), encoded by LOC100750501 or Npr1 or Gucy2d or LOC100755503 or Gucy2c or Npr2 or Npr3 or ((Gucy1a2 or Gucy1a1) and (Gucy1b1 or LOC100752832)).
- h2o + atp c10h12n5o13p3 → H+ + amp c10h12n5o7p + diphosphate in the mitochondrion. Nucleoside-Triphosphate Diphosphatase, encoded by Itpa.
- h2o + DNA → 0.2 dgmp c10h12n5o7p + 0.3 dtmp c10h13n2o8p + 0.3 damp c10h12n5o6p + 0.2 dcmp c9h12n3o7p in the cytosol. Exodeoxyribonuclease Iii, encoded by Rad1 or Rad9a or Trex2 or Trex1.
- 2 h2o + dgmp c10h12n5o7p → d-ribitol 5-phosphate + guanine in the cytosol. 2-deoxynucleoside 5-phosphate N-hydrolase, encoded by Dnph1.
- h2o + dgmp c10h12n5o7p → phosphate + deoxyguanosine in the cytosol. 5'-nucleotidase (dGMP) (EC 3.1.3.5, 3.1.3.89), encoded by Nt5c2 or Nt5c or Nt5c1b or Nt5c1a or Nt5c3a or Nt5e.
- atp c10h12n5o13p3 + deoxyguanosine → H+ + adp c10h12n5o10p2 + dgmp c10h12n5o7p in the cytosol. deoxyguanosine kinase, encoded by Dguok.
- gdp c10h12n5o11p2 + h2o → H+ + gmp c10h12n5o8p + phosphate in the Golgi apparatus. nucleoside-diphosphatase (GDP), Golgi apparatus (EC 3.6.1.42, 3.6.1.5, 3.6.1.6), encoded by Entpd4.
- h2o + udp c9h11n2o12p2 → H+ + phosphate + ump c9h11n2o9p in the endoplasmic reticulum. nucleoside-diphosphatase (UDP), endoplasmic reticulum (EC 3.1.3.2, 3.6.1.5, 3.6.1.6), encoded by Entpd4 or Cant1 or Entpd5.
- udp c9h11n2o12p2 + h2o → H+ + phosphate + ump c9h11n2o9p in the Golgi apparatus. nucleoside-diphosphatase (UDP), Golgi apparatus (EC 3.1.3.2, 3.6.1.5, 3.6.1.6), encoded by Entpd4.
- h2o + Uridine 5'-triphosphate → H+ + phosphate + udp c9h11n2o12p2 in the extracellular space. nucleoside-diphosphatase (UTP), extracellular (EC 3.1.3.2, 3.6.1.15, 3.6.1.39), encoded by Cant1 or Entpd1 or Entpd8 or Entpd3.
- h2o + udp c9h11n2o12p2 → H+ + phosphate + ump c9h11n2o9p in the extracellular space. nucleoside-diphosphatase (UDP), extracellular (EC 3.1.3.2, 3.6.1.5, 3.6.1.6), encoded by Cant1 or Entpd1 or Entpd8 or Entpd3.
- atp c10h12n5o13p3 + gdp c10h12n5o11p2 ⇌ adp c10h12n5o10p2 + gtp c10h12n5o14p3 in the cytosol. nucleoside-diphosphate kinase (ATP:GDP) (EC 2.7.4.6), encoded by LOC100765627 or Nme7 or Nme3 or Ak9.
- atp c10h12n5o13p3 + didp; 2'-deoxyinosine-5'-diphosphate(3-) ⇌ adp c10h12n5o10p2 + ditp(4-) in the cytosol. nucleoside-diphosphate kinase (ATP:dIDP) (EC 2.7.4.6), encoded by LOC100765627 or Nme7 or Nme3 or Ak9.
- atp c10h12n5o13p3 + didp; 2'-deoxyinosine-5'-diphosphate(3-) ⇌ adp c10h12n5o10p2 + ditp(4-) in the mitochondrion. nucleoside-diphosphate kinase (ATP:dIDP), mitochondrial (EC 2.7.4.6), encoded by Nme6 or Nme4 or Nme3.
- atp c10h12n5o13p3 + didp; 2'-deoxyinosine-5'-diphosphate(3-) ⇌ adp c10h12n5o10p2 + ditp(4-) in the nucleus. nucleoside-diphosphate kinase (ATP:dIDP), nuclear (EC 2.7.4.6), encoded by LOC100765914 or Ak9.
- atp c10h12n5o13p3 + gdp c10h12n5o11p2 ⇌ adp c10h12n5o10p2 + gtp c10h12n5o14p3 in the mitochondrion. nucleoside-diphosphate kinase (ATP:GDP), mitochondrial (EC 2.7.4.6), encoded by Nme6 or Nme4 or Nme3.
- atp c10h12n5o13p3 + gdp c10h12n5o11p2 ⇌ adp c10h12n5o10p2 + gtp c10h12n5o14p3 in the nucleus. nucleoside-diphosphate kinase (ATP:GDP), nuclear (EC 2.7.4.6), encoded by LOC100765914 or Ak9.
- atp c10h12n5o13p3 + UDP ⇌ adp c10h12n5o10p2 + Uridine 5'-triphosphate in the mitochondrion. nucleoside-diphosphate kinase (ATP:UDP), mitochondrial (EC 2.7.4.6), encoded by Nme6 or Nme4 or Nme3.
- atp c10h12n5o13p3 + dtdp c10h13n2o11p2 ⇌ adp c10h12n5o10p2 + dttp c10h13n2o14p3 in the mitochondrion. nucleoside-diphosphate kinase (ATP:dTDP), mitochondrial (EC 2.7.4.6), encoded by Nme6 or Nme4 or Nme3.
- h2o + dttp c10h13n2o14p3 → H+ + diphosphate + dtmp c10h13n2o8p in the mitochondrion. dTTP diphosphatase, mitochondrial (EC 3.6.1.19, 3.6.1.9), encoded by Dctpp1.
- atp c10h12n5o13p3 + dtdp c10h13n2o11p2 ⇌ dttp c10h13n2o14p3 + adp c10h12n5o10p2 in the nucleus. nucleoside-diphosphate kinase (ATP:dTDP), nuclear (EC 2.7.4.6), encoded by LOC100765914 or Ak9.
- dttp c10h13n2o14p3 + h2o → H+ + diphosphate + DTMP in the nucleus. dTTP diphosphatase, nuclear (EC 3.6.1.19, 3.6.1.9), encoded by Dctpp1.
- atp c10h12n5o13p3 + dudp c9h11n2o11p2 ⇌ adp c10h12n5o10p2 + dutp c9h11n2o14p3 in the nucleus. nucleoside-diphosphate kinase (ATP:dUDP), nuclear (EC 2.7.4.6), encoded by LOC100765914 or Ak9.
- h2o + dutp c9h11n2o14p3 → H+ + diphosphate + dump c9h11n2o8p in the nucleus. dUTP diphosphatase, nuclear (EC 3.6.1.-, 3.6.1.23, 3.6.1.9), encoded by Dut.
- atp c10h12n5o13p3 + idp(3-) ⇌ adp c10h12n5o10p2 + itp(3-) in the mitochondrion. nucleoside-diphosphate kinase (ATP:IDP), mitochondrial (EC 2.7.4.6), encoded by Nme6 or Nme4 or Nme3.
- atp c10h12n5o13p3 + idp c10h11n4o11p2 ⇌ adp c10h12n5o10p2 + itp c10h11n4o14p3 in the nucleus. nucleoside-diphosphate kinase (ATP:IDP), nuclear (EC 2.7.4.6), encoded by LOC100765914 or Ak9.
- h2o + ump(2-) → phosphate + uridine in the mitochondrion. 5'-nucleotidase (UMP), mitochondrial (EC 3.1.3.5), encoded by Nt5m.
- amp c10h12n5o7p + h2o → phosphate + adenosine in the cytosol. 5'-nucleotidase (AMP) (EC 3.1.3.5), encoded by Nt5c2 or Nt5c1b or Nt5c or Nt5c1a or Nt5c3a.
- atp c10h12n5o13p3 + adenosine → amp c10h12n5o7p + H+ + adp c10h12n5o10p2 in the cytosol. adenosine kinase (EC 2.7.1.20, 2.7.1.74), encoded by Adk.
- h2o + amp c10h12n5o7p → adenosine + phosphate in the extracellular space. 5'-nucleotidase (AMP), extracellular (EC 3.1.3.5), encoded by Nt5e or Nt5c.
- atp c10h12n5o13p3 + H+ + sulfate → diphosphate + adenosine 5'-phosphosulfate in the cytosol. sulfate adenylyltransferase (EC 2.7.7.4), encoded by Papss2 or LOC100762413.
- atp c10h12n5o13p3 + adenosine 5'-phosphosulfate → H+ + adp c10h12n5o10p2 + 3'-phosphoadenosine 5'-phosphosulfate; (2r,3s,4r,5r)-5-(6-amino-9h-purin-9-yl)-4-hydroxy-2-({[(sulfonatooxy)phosphinato]oxy}methyl)oxolan-3-yl phosphate in the cytosol. adenylyl-sulfate kinase (EC 2.7.1.25), encoded by Papss2 or LOC100762413.
- h2o + 3'-phosphoadenosine 5'-phosphosulfate; (2r,3s,4r,5r)-5-(6-amino-9h-purin-9-yl)-4-hydroxy-2-({[(sulfonatooxy)phosphinato]oxy}methyl)oxolan-3-yl phosphate → phosphate + adenosine 5'-phosphosulfate in the cytosol. 3',5'-bisphosphate nucleotidase (paps) (EC 3.1.3.7), encoded by Bpnt1.
- H+ + atp c10h12n5o13p3 + sulfate → diphosphate + 5'-adenylyl sulfate(2-) in the nucleus. sulfate adenylyltransferase, nuclear (EC 2.7.7.4), encoded by LOC100762413 or Papss2.
- atp c10h12n5o13p3 + 5'-adenylyl sulfate(2-) → H+ + adp c10h12n5o10p2 + 3'-phosphoadenosine 5'-phosphosulfate; (2r,3s,4r,5r)-5-(6-amino-9h-purin-9-yl)-4-hydroxy-2-({[(sulfonatooxy)phosphinato]oxy}methyl)oxolan-3-yl phosphate in the nucleus. adenylyl-sulfate kinase, nuclear (EC 2.7.1.25), encoded by LOC100762413 or Papss2.
- atp c10h12n5o13p3 + thymidine c10h14n2o5 → H+ + adp c10h12n5o10p2 + dtmp c10h13n2o8p in the cytosol. thymidine kinase (ATP:thymidine) (EC 2.7.1.145, 2.7.1.21), encoded by Tk2 or Tk1.
- atp c10h12n5o13p3 + thymidine c10h14n2o5 → H+ + adp c10h12n5o10p2 + dtmp c10h13n2o8p in the mitochondrion. thymidine kinase (ATP:thymidine) (EC 2.7.1.145, 2.7.1.21), encoded by Tk2.
- H+ + NADPH + oxidized thioredoxin → NADP+ + reduced thioredoxin in the mitochondrion. thioredoxin reductase (NADPH) (EC 1.6.4.5, 1.8.1.9), encoded by Txnrd3 or Txnrd2.
- H+ + udp-d-glucuronate → udp-d-xylose + co2 in the Golgi apparatus. UDP-D-glucuronate decarboxylase, Golgi apparatus (EC 4.1.1.35), encoded by Uxs1.
- atp c10h12n5o13p3 + ump(2-) ⇌ adp c10h12n5o10p2 + UDP in the mitochondrion. UMP Kinase, mitochondrial (EC 2.7.4.14, 2.7.4.22, 2.7.4.4), encoded by Cmpk2.
- atp c10h12n5o13p3 + deoxyuridine → H+ + adp c10h12n5o10p2 + dump c9h11n2o8p in the mitochondrion. deoxyuridine kinase (ATP:Deoxyuridine), mitochondrial (EC 2.7.1.145, 2.7.1.21), encoded by Tk2.
- h2o + dump c9h11n2o8p → phosphate + deoxyuridine in the mitochondrion. 5'-nucleotidase (dUMP),mitochondrial (EC 3.1.3.5, 3.1.3.89), encoded by Nt5m.
- atp c10h12n5o13p3 + dump c9h11n2o8p ⇌ adp c10h12n5o10p2 + dudp c9h11n2o11p2 in the mitochondrion. uridylate kinase (dUMP), mitochondrial (EC 2.7.4.13, 2.7.4.4, 2.7.4.9), encoded by Cmpk2 or Dtymk.
- atp c10h12n5o13p3 + dudp c9h11n2o11p2 ⇌ adp c10h12n5o10p2 + dutp c9h11n2o14p3 in the mitochondrion. nucleoside-diphosphate kinase (ATP:dUDP), mitochondrial (EC 2.7.4.6), encoded by Nme6 or Nme4 or Nme3.
- h2o + dutp c9h11n2o14p3 → H+ + diphosphate + dump c9h11n2o8p in the mitochondrion. dUTP diphosphatase (EC 3.6.1.-, 3.6.1.23, 3.6.1.9), encoded by Dut or Itpa.
- atp c10h12n5o13p3 + idp c10h11n4o11p2 ⇌ adp c10h12n5o10p2 + itp c10h11n4o14p3 in the cytosol. nucleoside-diphosphate kinase (ATP:IDP) (EC 2.7.4.6), encoded by LOC100765627 or Nme7 or Nme3 or Ak9.
- itp c10h11n4o14p3 + uridine → H+ + idp c10h11n4o11p2 + ump c9h11n2o9p in the cytosol. uridine kinase (ITP:Uridine) (EC 2.7.1.48), encoded by Uck1 or Uck2.